Leptolyngbya_sp.O-77 (paromita98/RECONSTRUCTION-OF-GENOME-SCALE-METABOLIC-MODEL), a genome-scale metabolic model of an organism or community that the file does not name: subsystems with one or two reactions (part 5 of 5)

ergosterol biosynthesis II
- 2 H+ + 3 O2 + 3 NADPH + Lanosterol => 4 H2O + 3 NADP + Formate + 4,4-Dimethyl-5alpha-cholesta-8,14,24-trien-3beta-ol in the cytosol. Lanosterol,NADPH:oxygen oxidoreductase (14-methyl cleaving) (EC 1.14.14.154, 1.14.13.70), encoded by NZ_AP017367_1_2792709_2794070.
- 2 H+ + 3 O2 + 3 NADPH + Obtusifoliol => 4 H2O + 3 NADP + Formate + delta8,14 -Sterol in the cytosol. sterol,NADPH:oxygen oxidoreductase (14-methyl cleaving) (EC 1.14.14.154, 1.14.13.70), encoded by NZ_AP017367_1_2792709_2794070.

cholesterol biosynthesis (algae, late side-chain reductase)
- 2 H+ + 3 O2 + 3 NADPH + Lanosterol => 4 H2O + 3 NADP + Formate + 4,4-Dimethyl-5alpha-cholesta-8,14,24-trien-3beta-ol in the cytosol. Lanosterol,NADPH:oxygen oxidoreductase (14-methyl cleaving) (EC 1.14.14.154, 1.14.13.70), encoded by NZ_AP017367_1_2792709_2794070.
- 2 H+ + 3 O2 + 3 NADPH + Obtusifoliol => 4 H2O + 3 NADP + Formate + delta8,14 -Sterol in the cytosol. sterol,NADPH:oxygen oxidoreductase (14-methyl cleaving) (EC 1.14.14.154, 1.14.13.70), encoded by NZ_AP017367_1_2792709_2794070.

24-epi-campesterol, fucosterol, and clionasterol biosynthesis (diatoms)
- 2 H+ + 3 O2 + 3 NADPH + Lanosterol => 4 H2O + 3 NADP + Formate + 4,4-Dimethyl-5alpha-cholesta-8,14,24-trien-3beta-ol in the cytosol. Lanosterol,NADPH:oxygen oxidoreductase (14-methyl cleaving) (EC 1.14.14.154, 1.14.13.70), encoded by NZ_AP017367_1_2792709_2794070.
- 2 H+ + 3 O2 + 3 NADPH + Obtusifoliol => 4 H2O + 3 NADP + Formate + delta8,14 -Sterol in the cytosol. sterol,NADPH:oxygen oxidoreductase (14-methyl cleaving) (EC 1.14.14.154, 1.14.13.70), encoded by NZ_AP017367_1_2792709_2794070.

cholesterol biosynthesis (diatoms)
- 2 H+ + 3 O2 + 3 NADPH + Lanosterol => 4 H2O + 3 NADP + Formate + 4,4-Dimethyl-5alpha-cholesta-8,14,24-trien-3beta-ol in the cytosol. Lanosterol,NADPH:oxygen oxidoreductase (14-methyl cleaving) (EC 1.14.14.154, 1.14.13.70), encoded by NZ_AP017367_1_2792709_2794070.
- 2 H+ + 3 O2 + 3 NADPH + Obtusifoliol => 4 H2O + 3 NADP + Formate + delta8,14 -Sterol in the cytosol. sterol,NADPH:oxygen oxidoreductase (14-methyl cleaving) (EC 1.14.14.154, 1.14.13.70), encoded by NZ_AP017367_1_2792709_2794070.

4-coumarate degradation (anaerobic)
- H2O + NAD + Vanillin => 2 H+ + NADH + Vanillate in the cytosol. vanillin:NAD oxidoreductase (EC 1.2.1.67), encoded by NZ_AP017367_1_2937647_2939080 or NZ_AP017367_1_3377048_3378463 or NZ_AP017367_1_3406046_3404757 or NZ_AP017367_1_834829_833447.
- H2O + NAD + Protocatechualdehyde <=> H+ + NADH + Protocatechuate in the cytosol. Vanillin: NAD oxidoreductase (34dhbald) (EC 1.2.1.67), encoded by NZ_AP017367_1_2937647_2939080 or NZ_AP017367_1_3377048_3378463 or NZ_AP017367_1_3406046_3404757 or NZ_AP017367_1_834829_833447.

vanillin and vanillate degradation I
- H2O + NAD + Vanillin => 2 H+ + NADH + Vanillate in the cytosol. vanillin:NAD oxidoreductase (EC 1.2.1.67), encoded by NZ_AP017367_1_2937647_2939080 or NZ_AP017367_1_3377048_3378463 or NZ_AP017367_1_3406046_3404757 or NZ_AP017367_1_834829_833447.
- H2O + NAD + Protocatechualdehyde <=> H+ + NADH + Protocatechuate in the cytosol. Vanillin: NAD oxidoreductase (34dhbald) (EC 1.2.1.67), encoded by NZ_AP017367_1_2937647_2939080 or NZ_AP017367_1_3377048_3378463 or NZ_AP017367_1_3406046_3404757 or NZ_AP017367_1_834829_833447.

vanillin and vanillate degradation II
- H2O + NAD + Vanillin => 2 H+ + NADH + Vanillate in the cytosol. vanillin:NAD oxidoreductase (EC 1.2.1.67), encoded by NZ_AP017367_1_2937647_2939080 or NZ_AP017367_1_3377048_3378463 or NZ_AP017367_1_3406046_3404757 or NZ_AP017367_1_834829_833447.
- H2O + NAD + Protocatechualdehyde <=> H+ + NADH + Protocatechuate in the cytosol. Vanillin: NAD oxidoreductase (34dhbald) (EC 1.2.1.67), encoded by NZ_AP017367_1_2937647_2939080 or NZ_AP017367_1_3377048_3378463 or NZ_AP017367_1_3406046_3404757 or NZ_AP017367_1_834829_833447.

4-coumarate degradation (aerobic)
- H2O + NAD + Vanillin => 2 H+ + NADH + Vanillate in the cytosol. vanillin:NAD oxidoreductase (EC 1.2.1.67), encoded by NZ_AP017367_1_2937647_2939080 or NZ_AP017367_1_3377048_3378463 or NZ_AP017367_1_3406046_3404757 or NZ_AP017367_1_834829_833447.
- H2O + NAD + Protocatechualdehyde <=> H+ + NADH + Protocatechuate in the cytosol. Vanillin: NAD oxidoreductase (34dhbald) (EC 1.2.1.67), encoded by NZ_AP017367_1_2937647_2939080 or NZ_AP017367_1_3377048_3378463 or NZ_AP017367_1_3406046_3404757 or NZ_AP017367_1_834829_833447.

trans-caffeate degradation (aerobic)
- H2O + NAD + Vanillin => 2 H+ + NADH + Vanillate in the cytosol. vanillin:NAD oxidoreductase (EC 1.2.1.67), encoded by NZ_AP017367_1_2937647_2939080 or NZ_AP017367_1_3377048_3378463 or NZ_AP017367_1_3406046_3404757 or NZ_AP017367_1_834829_833447.
- H2O + NAD + Protocatechualdehyde <=> H+ + NADH + Protocatechuate in the cytosol. Vanillin: NAD oxidoreductase (34dhbald) (EC 1.2.1.67), encoded by NZ_AP017367_1_2937647_2939080 or NZ_AP017367_1_3377048_3378463 or NZ_AP017367_1_3406046_3404757 or NZ_AP017367_1_834829_833447.

sulfoquinovosyl diacylglycerol biosynthesis
- UDP-glucose + Sulfite => H2O + UDP-6-sulfoquinovose in the cytosol. UDP-6-sulfo-6-deoxyglucose sulfohydrolase (EC 3.13.1.1), encoded by NZ_AP017367_1_4295784_4296926.

coenzyme M biosynthesis I
- H2O + (2R)-Phosphosulfolactate => Phosphate + (2R)-3-Sulfolactate in the cytosol. (R)-2-phospho-3-sulfolactate phosphohydrolase (EC 3.1.3.71), encoded by NZ_AP017367_1_296369_295680.

bacteriochlorophyll a biosynthesis
- H+ + NADPH + Divinyl chlorophyllide a => NADP + Chlorophyllide in the cytosol. chlorophyllide-a:NADP+ oxidoreductase (EC 1.3.1.75), encoded by NZ_AP017367_1_4708346_4709227.
- H+ + NADPH + Divinylprotochlorophyllide => NADP + Protochlorophyllide in the cytosol. chlorophyllide-a:NADP+ oxidoreductase (EC 1.3.1.75), encoded by NZ_AP017367_1_4708346_4709227.

bacteriochlorophyll d biosynthesis
- H+ + NADPH + Divinyl chlorophyllide a => NADP + Chlorophyllide in the cytosol. chlorophyllide-a:NADP+ oxidoreductase (EC 1.3.1.75), encoded by NZ_AP017367_1_4708346_4709227.
- H+ + NADPH + Divinylprotochlorophyllide => NADP + Protochlorophyllide in the cytosol. chlorophyllide-a:NADP+ oxidoreductase (EC 1.3.1.75), encoded by NZ_AP017367_1_4708346_4709227.

bacteriochlorophyll c biosynthesis
- H+ + NADPH + Divinyl chlorophyllide a => NADP + Chlorophyllide in the cytosol. chlorophyllide-a:NADP+ oxidoreductase (EC 1.3.1.75), encoded by NZ_AP017367_1_4708346_4709227.
- H+ + NADPH + Divinylprotochlorophyllide => NADP + Protochlorophyllide in the cytosol. chlorophyllide-a:NADP+ oxidoreductase (EC 1.3.1.75), encoded by NZ_AP017367_1_4708346_4709227.

bacteriochlorophyll e biosynthesis
- H+ + NADPH + Divinyl chlorophyllide a => NADP + Chlorophyllide in the cytosol. chlorophyllide-a:NADP+ oxidoreductase (EC 1.3.1.75), encoded by NZ_AP017367_1_4708346_4709227.
- H+ + NADPH + Divinylprotochlorophyllide => NADP + Protochlorophyllide in the cytosol. chlorophyllide-a:NADP+ oxidoreductase (EC 1.3.1.75), encoded by NZ_AP017367_1_4708346_4709227.

chlorophyll cycle
- H+ + Phytyl diphosphate + Chlorophyllide <=> PPi + Chlorophyll a in the cytosol. chlorophyllide-a:phytyl-diphosphate phytyltransferase (EC 2.5.1.62), encoded by NZ_AP017367_1_346276_347214.
- Phytyl diphosphate + Chlorophyllide b <=> PPi + H+ + Chlorophyll b in the cytosol. chlorophyllide-b:phytyl-diphosphate phytyltransferase (EC 2.5.1.62), encoded by NZ_AP017367_1_346276_347214.

chlorophyll a biosynthesis III
- H+ + Phytyl diphosphate + Chlorophyllide <=> PPi + Chlorophyll a in the cytosol. chlorophyllide-a:phytyl-diphosphate phytyltransferase (EC 2.5.1.62), encoded by NZ_AP017367_1_346276_347214.
- Phytyl diphosphate + Chlorophyllide b <=> PPi + H+ + Chlorophyll b in the cytosol. chlorophyllide-b:phytyl-diphosphate phytyltransferase (EC 2.5.1.62), encoded by NZ_AP017367_1_346276_347214.

chlorophyll a2 biosynthesis
- H+ + Phytyl diphosphate + Chlorophyllide <=> PPi + Chlorophyll a in the cytosol. chlorophyllide-a:phytyl-diphosphate phytyltransferase (EC 2.5.1.62), encoded by NZ_AP017367_1_346276_347214.
- Phytyl diphosphate + Chlorophyllide b <=> PPi + H+ + Chlorophyll b in the cytosol. chlorophyllide-b:phytyl-diphosphate phytyltransferase (EC 2.5.1.62), encoded by NZ_AP017367_1_346276_347214.

chlorophyll b2 biosynthesis
- H+ + Phytyl diphosphate + Chlorophyllide <=> PPi + Chlorophyll a in the cytosol. chlorophyllide-a:phytyl-diphosphate phytyltransferase (EC 2.5.1.62), encoded by NZ_AP017367_1_346276_347214.
- Phytyl diphosphate + Chlorophyllide b <=> PPi + H+ + Chlorophyll b in the cytosol. chlorophyllide-b:phytyl-diphosphate phytyltransferase (EC 2.5.1.62), encoded by NZ_AP017367_1_346276_347214.

taxol biosynthesis
- H+ + O2 + NADPH + Taxa-4(20),11(12)-dien-5alpha-ol => H2O + NADP + Taxa-4(20),11(12)-dien-5alpha,13alpha-diol in the cytosol. Taxa-4(20),11-dien-5alpha-ol,NADPH:oxygen oxidoreductase (13alpha-hyroxylating) (EC 1.14.14.106, 1.14.13.77), encoded by NZ_AP017367_1_2792709_2794070.

abscisic acid biosynthesis
- O2 + 9'-cis-Neoxanthin => Xanthoxin + C25-Allenic-apo-aldehyde in the cytosol. 9'-cis-Neoxanthin:9-cis-epoxycarotenoid dioxygenase (EC 1.13.11.51), encoded by NZ_AP017367_1_4007599_4008957.
- O2 + 9-cis-Violaxanthin => Xanthoxin + C25-Epoxy-apo-aldehyde in the cytosol. 9-cis-Violaxanthin:9-cis-epoxycarotenoid dioxygenase (EC 1.13.11.51), encoded by NZ_AP017367_1_4007599_4008957.

pyoverdine I biosynthesis
- L-Glutamate + L-Aspartate4-semialdehyde <=> 2-Oxoglutarate + L-2,4-Diaminobutyrate in the cytosol. L-2,4-diaminobutyrate:2-oxoglutarate 4-aminotransferase (EC 2.6.1.76), encoded by NZ_AP017367_1_4855117_4853894.

rhizobactin 1021 biosynthesis
- L-Glutamate + L-Aspartate4-semialdehyde <=> 2-Oxoglutarate + L-2,4-Diaminobutyrate in the cytosol. L-2,4-diaminobutyrate:2-oxoglutarate 4-aminotransferase (EC 2.6.1.76), encoded by NZ_AP017367_1_4855117_4853894.

ectoine degradation
- L-Glutamate + L-Aspartate4-semialdehyde <=> 2-Oxoglutarate + L-2,4-Diaminobutyrate in the cytosol. L-2,4-diaminobutyrate:2-oxoglutarate 4-aminotransferase (EC 2.6.1.76), encoded by NZ_AP017367_1_4855117_4853894.

baumannoferrin biosynthesis
- L-Glutamate + L-Aspartate4-semialdehyde <=> 2-Oxoglutarate + L-2,4-Diaminobutyrate in the cytosol. L-2,4-diaminobutyrate:2-oxoglutarate 4-aminotransferase (EC 2.6.1.76), encoded by NZ_AP017367_1_4855117_4853894.

sulfoacetaldehyde degradation II
- H2O + NAD + Sulfoacetaldehyde <=> 2 H+ + NADH + Sulfoacetate in the cytosol. sulfoacetaldehyde:NAD+ oxidoreductase (EC 1.2.1.73), encoded by NZ_AP017367_1_834829_833447.

vitamin E biosynthesis (tocopherols)
- S-Adenosyl-L-methionine + gamma-Tocopherol => H+ + S-Adenosyl-homocysteine + Vitamin E in the cytosol. S-adenosyl-L-methionine:gamma-tocopherol 5-O-methyltransferase (EC 2.1.1.95), encoded by NZ_AP017367_1_423705_424538.
- S-Adenosyl-L-methionine + delta-Tocopherol => H+ + S-Adenosyl-homocysteine + beta-Tocopherol in the cytosol. S-adenosyl-L-methionine:delta-tocopherol 5-O-methyltransferase (EC 2.1.1.95), encoded by NZ_AP017367_1_423705_424538.

vitamin E biosynthesis (tocotrienols)
- S-Adenosyl-L-methionine + gamma-Tocopherol => H+ + S-Adenosyl-homocysteine + Vitamin E in the cytosol. S-adenosyl-L-methionine:gamma-tocopherol 5-O-methyltransferase (EC 2.1.1.95), encoded by NZ_AP017367_1_423705_424538.
- S-Adenosyl-L-methionine + delta-Tocopherol => H+ + S-Adenosyl-homocysteine + beta-Tocopherol in the cytosol. S-adenosyl-L-methionine:delta-tocopherol 5-O-methyltransferase (EC 2.1.1.95), encoded by NZ_AP017367_1_423705_424538.

candicidin biosynthesis
- Acetyl-CoA + carboxybiotin => Malonyl-CoA + BIOT in the cytosol. Acetyl-CoA carbon-dioxide ligase (EC 2.1.3.15), encoded by NZ_AP017367_1_1452837_1451884 and NZ_AP017367_1_3870045_3870905.
- Acetyl-CoA + Carboxybiotin-carboxyl-carrier protein => Malonyl-CoA + Holo-[carboxylase] in the cytosol. Acetyl-CoA:carbon-dioxide ligase (ADP-forming) (EC 2.1.3.15), encoded by NZ_AP017367_1_1452837_1451884 and NZ_AP017367_1_3870045_3870905.

fatty acid biosynthesis (plant mitochondria)
- Malonyl-CoA + ACP => CoA + Malonyl-acyl-carrierprotein- in the cytosol. Malonyl-CoA:[acyl-carrier-protein] S-malonyltransferase (EC 2.3.1.39), encoded by NZ_AP017367_1_648663_650432 or NZ_AP017367_1_807364_806489.

mupirocin biosynthesis
- Malonyl-CoA + ACP => CoA + Malonyl-acyl-carrierprotein- in the cytosol. Malonyl-CoA:[acyl-carrier-protein] S-malonyltransferase (EC 2.3.1.39), encoded by NZ_AP017367_1_648663_650432 or NZ_AP017367_1_807364_806489.

bryostatin biosynthesis
- Malonyl-CoA + ACP => CoA + Malonyl-acyl-carrierprotein- in the cytosol. Malonyl-CoA:[acyl-carrier-protein] S-malonyltransferase (EC 2.3.1.39), encoded by NZ_AP017367_1_648663_650432 or NZ_AP017367_1_807364_806489.

pederin biosynthesis
- Malonyl-CoA + ACP => CoA + Malonyl-acyl-carrierprotein- in the cytosol. Malonyl-CoA:[acyl-carrier-protein] S-malonyltransferase (EC 2.3.1.39), encoded by NZ_AP017367_1_648663_650432 or NZ_AP017367_1_807364_806489.

PWY-8438
- Malonyl-CoA + ACP => CoA + Malonyl-acyl-carrierprotein- in the cytosol. Malonyl-CoA:[acyl-carrier-protein] S-malonyltransferase (EC 2.3.1.39), encoded by NZ_AP017367_1_648663_650432 or NZ_AP017367_1_807364_806489.

L-homocysteine biosynthesis
- O-Acetyl-L-serine + H2S2O3 + trdrd => H+ + Acetate + Sulfite + L-Cysteine + trdox in the cytosol. O3-acetyl-L-serine:thiosulfate 2-amino-2-carboxyethyltransferase (reducing, L-cysteine-forming) (EC 2.5.1.47), encoded by NZ_AP017367_1_1041820_1042749.

L-glutamate biosynthesis V
- 2 H+ + 2-Oxoglutarate + L-Glutamine + 2 Reducedferredoxin => 2 L-Glutamate + 2 Oxidizedferredoxin in the cytosol. L-Glutamate:ferredoxin oxidoreductase (transaminating) (EC 1.4.7.1), encoded by NZ_AP017367_1_404735_401058 or NZ_AP017367_1_5153566_5148902.

nitrate reduction VI (assimilatory)
- 8 H+ + Nitrite + 6 Reducedferredoxin => 2 H2O + NH3 + 6 Oxidizedferredoxin in the cytosol. Ammonia:ferredoxin oxidoreductase (EC 1.7.7.1), encoded by NZ_AP017367_1_4679309_4680832.

NADH to cytochrome bd oxidase electron transfer I
- H+ + NADH + Q => NAD + QH2 in the cytosol. NADH:ubiquinone oxidoreductase (EC 1.6.5.9), encoded by (NZ_AP017367_1_2081807_2080590 or NZ_AP017367_1_5157740_5156298) and NZ_AP017367_1_4290184_4289156.

NADH to cytochrome bo oxidase electron transfer I
- H+ + NADH + Q => NAD + QH2 in the cytosol. NADH:ubiquinone oxidoreductase (EC 1.6.5.9), encoded by (NZ_AP017367_1_2081807_2080590 or NZ_AP017367_1_5157740_5156298) and NZ_AP017367_1_4290184_4289156.

NADH to cytochrome bo oxidase electron transfer II
- H+ + NADH + Q => NAD + QH2 in the cytosol. NADH:ubiquinone oxidoreductase (EC 1.6.5.9), encoded by (NZ_AP017367_1_2081807_2080590 or NZ_AP017367_1_5157740_5156298) and NZ_AP017367_1_4290184_4289156.
- H+ + NADH + Ubiquinone-8 => NAD + Ubiquinol-8 in the cytosol. DPNH-coenzyme Q reductase (EC 1.6.5.9), encoded by (NZ_AP017367_1_2081807_2080590 or NZ_AP017367_1_5157740_5156298) and NZ_AP017367_1_4290184_4289156.

NADH to cytochrome bd oxidase electron transfer II
- H+ + NADH + Q => NAD + QH2 in the cytosol. NADH:ubiquinone oxidoreductase (EC 1.6.5.9), encoded by (NZ_AP017367_1_2081807_2080590 or NZ_AP017367_1_5157740_5156298) and NZ_AP017367_1_4290184_4289156.
- H+ + NADH + Ubiquinone-8 => NAD + Ubiquinol-8 in the cytosol. DPNH-coenzyme Q reductase (EC 1.6.5.9), encoded by (NZ_AP017367_1_2081807_2080590 or NZ_AP017367_1_5157740_5156298) and NZ_AP017367_1_4290184_4289156.

nitrate reduction VIIIb (dissimilatory)
- H+ + NADH + Q => NAD + QH2 in the cytosol. NADH:ubiquinone oxidoreductase (EC 1.6.5.9), encoded by (NZ_AP017367_1_2081807_2080590 or NZ_AP017367_1_5157740_5156298) and NZ_AP017367_1_4290184_4289156.
- H+ + NADH + Ubiquinone-8 => NAD + Ubiquinol-8 in the cytosol. DPNH-coenzyme Q reductase (EC 1.6.5.9), encoded by (NZ_AP017367_1_2081807_2080590 or NZ_AP017367_1_5157740_5156298) and NZ_AP017367_1_4290184_4289156.

menaquinol-4 biosynthesis II
- H+ + NADH + Q => NAD + QH2 in the cytosol. NADH:ubiquinone oxidoreductase (EC 1.6.5.9), encoded by (NZ_AP017367_1_2081807_2080590 or NZ_AP017367_1_5157740_5156298) and NZ_AP017367_1_4290184_4289156.
- H+ + NADH + Ubiquinone-8 => NAD + Ubiquinol-8 in the cytosol. DPNH-coenzyme Q reductase (EC 1.6.5.9), encoded by (NZ_AP017367_1_2081807_2080590 or NZ_AP017367_1_5157740_5156298) and NZ_AP017367_1_4290184_4289156.

palmitoleate biosynthesis IV (fungi and animals)
- 2 H+ + O2 + strcoa + 2 Ferrocytochrome b5 => 2 H2O + Oleoyl-CoA + 2 Ferricytochrome b5 in the cytosol. MGDG specific palmitate delta-7 desaturase  [SP:A8J015_CHLRE] (EC 1.14.19.1), encoded by NZ_AP017367_1_3617362_3618093 or NZ_AP017367_1_4100276_4099557.

sorgoleone biosynthesis
- 2 H+ + O2 + strcoa + 2 Ferrocytochrome b5 => 2 H2O + Oleoyl-CoA + 2 Ferricytochrome b5 in the cytosol. MGDG specific palmitate delta-7 desaturase  [SP:A8J015_CHLRE] (EC 1.14.19.1), encoded by NZ_AP017367_1_3617362_3618093 or NZ_AP017367_1_4100276_4099557.

starch degradation IV
- H2O + Cyclomaltodextrin <=> Maltodextrin in the cytosol. Cyclomaltodextrin dextrin-hydrolase (decyclizing) (EC 3.2.1.54, 3.2.1.12, 3.2.1.13), encoded by NZ_AP017367_1_4075527_4076966.

queuosine biosynthesis
- Base Q + tRNA guanine <=> H+ + Guanine + tRNA queuine in the cytosol. tRNA-guanine:queuine tRNA-ribosyltransferase (EC 2.4.2.29), encoded by NZ_AP017367_1_5038002_5039057.

queuosine biosynthesis III (queuosine salvage)
- Base Q + tRNA guanine <=> H+ + Guanine + tRNA queuine in the cytosol. tRNA-guanine:queuine tRNA-ribosyltransferase (EC 2.4.2.29), encoded by NZ_AP017367_1_5038002_5039057.

L-cysteine biosynthesis II (tRNA-dependent)
- H2O + N-Substituted aminoacyl-tRNA <=> H+ + tRNA + N-Substituted amino acid in the cytosol. Aminoacyl-tRNA aminoacylhydrolase (EC 3.1.1.29), encoded by NZ_AP017367_1_4123643_4123068.

galactolipid biosynthesis I
- UDP-galactose + MGDG <=> UDP + DGDG in the cytosol. rxn06700 (EC 2.4.1.241), encoded by NZ_AP017367_1_1352507_1353664.

galactolipid biosynthesis II
- UDP-galactose + MGDG <=> UDP + DGDG in the cytosol. rxn06700 (EC 2.4.1.241), encoded by NZ_AP017367_1_1352507_1353664.

gala-series glycosphingolipids biosynthesis
- UDP-galactose + MGDG <=> UDP + DGDG in the cytosol. rxn06700 (EC 2.4.1.241), encoded by NZ_AP017367_1_1352507_1353664.

nitrogen fixation I (ferredoxin)
- 16 H2O + 16 ATP + 8 Reducedferredoxin + N2 => 16 Phosphate + 6 H+ + 2 NH3 + 16 ADP + 8 Oxidizedferredoxin + H2 in the cytosol. reduced ferredoxin:dinitrogen oxidoreductase (ATP-hydrolysing) (EC 1.18.6.1), encoded by (NZ_AP017367_1_5244998_5243730 or NZ_AP017367_1_5248856_5247330) and (NZ_AP017367_1_5246335_5245070 or NZ_AP017367_1_5250465_5249026).
- 8 H2O + 8 ATP + 4 Reducedferredoxin + Ethyne => 8 Phosphate + 4 H+ + 8 ADP + 4 Oxidizedferredoxin + H2 + Ethylene in the cytosol. reduced ferredoxin:acetylene oxidoreductase (ATP-hydrolysing) (EC 1.18.6.1), encoded by (NZ_AP017367_1_5244998_5243730 or NZ_AP017367_1_5248856_5247330) and (NZ_AP017367_1_5246335_5245070 or NZ_AP017367_1_5250465_5249026).

nitrogen fixation II (flavodoxin)
- 16 H2O + 16 ATP + N2 + 4 Reduced flavodoxin => 16 Phosphate + 18 H+ + 2 NH3 + 16 ADP + H2 + 4 Oxidized flavodoxin in the cytosol. Reduced flavodoxin:dinitrogen oxidoreductase (ATP-hydrolysing) (EC 1.19.6.1), encoded by (NZ_AP017367_1_5246341_5245070 or NZ_AP017367_1_5250468_5249029) and NZ_AP017367_1_5248856_5247330.

phospholipid remodeling (phosphatidylcholine, yeast)
- 1,2-Diacyl-sn-glycerol + Phospholipid <=> Triglyceride + Lysophospholipid in the cytosol. Phospholipid:1,2-diacyl-sn-glycerol O-acyltransferase (EC 2.3.1.158), encoded by NZ_AP017367_1_914307_914942.

atrazine degradation III
- H2O + Atrazine <=> H+ + Hydroxyatrazine + Cl- in the cytosol. Atrazine chlorohydrolase (EC 3.8.1.8), encoded by NZ_AP017367_1_2774577_2773213.

patulin biosynthesis
- 3 H+ + NADPH + Acetyl-CoA + 3 Malonyl-CoA => H2O + 3 CO2 + NADP + 4 CoA + 6-Methylsalicylate in the cytosol. acyl-CoA:malonyl-CoA C-acyltransferase (decarboxylating, oxoacyl-reducing, thioester-hydrolysing and cyclizing) (EC 2.3.1.165), encoded by NZ_AP017367_1_4531439_4535938.

polymyxin resistance
- L-Glutamate + UDP-L-Ara4O <=> 2-Oxoglutarate + UDP-L-Ara4N in the cytosol. rxn07474 (EC 2.6.1.92, 2.6.1.87), encoded by NZ_AP017367_1_1001771_1002859.
- H+ + Undecaprenylphosphate + UDP-L-Ara4FN <=> UDP + Undecaprenyl phosphate alpha-L-Ara4FN in the cytosol. UDP-4-deoxy-4-formamido-L-arabinose:undecaprenyl-phosphate 4-deoxy-4-formamido-L-arabinosyltransferase (EC 2.4.2.53, 2.7.8.30), encoded by NZ_AP017367_1_2106877_2107821.

L-ascorbate biosynthesis I (L-galactose pathway)
- NAD + L-Galactose <=> H+ + NADH + L-Galactono-1,4-lactone in the cytosol. L-galactose:NAD+ 1-oxidoreductase (EC 1.1.1.316), encoded by NZ_AP017367_1_589798_590868.

PWY0-501-1
- Octanoyl-ACP + Apoprotein => H+ + ACP + Protein N6-(octanoyl)lysine in the cytosol. octanoyl-[acp]:protein N6-octanoyltransferase (EC 2.3.1.181), encoded by NZ_AP017367_1_5098078_5098740.

lipoate biosynthesis and incorporation I
- Octanoyl-ACP + Apoprotein => H+ + ACP + Protein N6-(octanoyl)lysine in the cytosol. octanoyl-[acp]:protein N6-octanoyltransferase (EC 2.3.1.181), encoded by NZ_AP017367_1_5098078_5098740.

lipoate biosynthesis and incorporation III (Bacillus)
- Octanoyl-ACP + Apoprotein => H+ + ACP + Protein N6-(octanoyl)lysine in the cytosol. octanoyl-[acp]:protein N6-octanoyltransferase (EC 2.3.1.181), encoded by NZ_AP017367_1_5098078_5098740.

lipoate biosynthesis and incorporation (yeast)
- Octanoyl-ACP + Apoprotein => H+ + ACP + Protein N6-(octanoyl)lysine in the cytosol. octanoyl-[acp]:protein N6-octanoyltransferase (EC 2.3.1.181), encoded by NZ_AP017367_1_5098078_5098740.

4-amino-2-methyl-5-diphosphomethylpyrimidine biosynthesis
- H2O + NAD + AIR => 4 H+ + NADH + 2 Formate + 4-Amino-5-phosphomethyl-2-methylpyrimidine in the cytosol. 4-amino-2-methyl-5-phosphomethylpyrimidine synthetase (EC 4.1.99.17), encoded by NZ_AP017367_1_894268_892973.
- S-Adenosyl-L-methionine + AIR => 2 H+ + Formate + L-Methionine + CO + 5'-Deoxyadenosine + 4-Amino-5-phosphomethyl-2-methylpyrimidine in the cytosol. thiC (gene name) (EC 4.1.99.17), encoded by NZ_AP017367_1_894268_892973.

glycogen biosynthesis II (from UDP-D-Glucose)
- branching glycogen => Glycogen in the cytosol. 1,4-alpha-glucan branching enzyme (glycogen -> bglycogen) (EC 2.4.1.18), encoded by NZ_AP017367_1_273839_276073.
- Amylose <=> Glycogen in the cytosol. 1,4-alpha-glucan branching enzyme (EC 2.4.1.18), encoded by NZ_AP017367_1_273839_276073.

glycolate and glyoxylate degradation II
- Glycolate + Ubiquinone-8 => Glyoxalate + Ubiquinol-8 in the cytosol. Glycolate oxidase (EC 1.1.99.14), encoded by NZ_AP017367_1_3656054_3654819 and NZ_AP017367_1_3753957_3752566.
- H+ + FAD + Glycolate => Glyoxalate + FADH2 in the cytosol. Glycolate:(FAD) 2-oxidoreductase (EC 1.1.99.14), encoded by NZ_AP017367_1_3656054_3654819 and NZ_AP017367_1_3753957_3752566.

glycolate and glyoxylate degradation III
- Glycolate + Ubiquinone-8 => Glyoxalate + Ubiquinol-8 in the cytosol. Glycolate oxidase (EC 1.1.99.14), encoded by NZ_AP017367_1_3656054_3654819 and NZ_AP017367_1_3753957_3752566.
- H+ + FAD + Glycolate => Glyoxalate + FADH2 in the cytosol. Glycolate:(FAD) 2-oxidoreductase (EC 1.1.99.14), encoded by NZ_AP017367_1_3656054_3654819 and NZ_AP017367_1_3753957_3752566.

acetoin degradation
- NAD + CoA + ACTN => H+ + NADH + Acetyl-CoA + Acetaldehyde in the cytosol. acetyl-CoA:acetoin O-acetyltransferase (EC 2.3.1.190), encoded by NZ_AP017367_1_29956_28976 and NZ_AP017367_1_3816554_3815529.

L-malate degradation I
- H+ + L-Malate => CO2 + L-Lactate in the cytosol. malolactic enzyme (EC 4.1.1.101), encoded by NZ_AP017367_1_4902224_4903456.

L-homomethionine biosynthesis
- L-Methionine + 2-Oxo acid <=> H+ + 4-methylthio 2-oxobutyrate + L-Amino acid in the cytosol. L-methionine:2-oxo-acid aminotransferase (EC 2.6.1.88), encoded by NZ_AP017367_1_4654051_4652921 or NZ_AP017367_1_504182_505351.

dimethylsulfoniopropanoate biosynthesis III (algae and phytoplankton)
- L-Methionine + 2-Oxo acid <=> H+ + 4-methylthio 2-oxobutyrate + L-Amino acid in the cytosol. L-methionine:2-oxo-acid aminotransferase (EC 2.6.1.88), encoded by NZ_AP017367_1_4654051_4652921 or NZ_AP017367_1_504182_505351.

ethylene biosynthesis III (microbes)
- L-Methionine + 2-Oxo acid <=> H+ + 4-methylthio 2-oxobutyrate + L-Amino acid in the cytosol. L-methionine:2-oxo-acid aminotransferase (EC 2.6.1.88), encoded by NZ_AP017367_1_4654051_4652921 or NZ_AP017367_1_504182_505351.

trans-4-hydroxy-L-proline degradation I
- 2-Oxoglutarate + (2S,4R)-2-amino-4-hydroxypentanedioate <=> L-Glutamate + (2R)-2-hydroxy-4-oxopentanedioate in the cytosol. L-erythro-4-Hydroxyglutamate:2-oxoglutarate aminotransferase (EC 2.6.1.1), encoded by NZ_AP017367_1_1030362_1029211.

cellulose biosynthesis
- UDP-glucose => UDP + Cellulose in the cytosol. UDP-glucose:1,4-beta-D-glucan 4-beta-D-glucosyltransferase (EC 2.4.1.12), encoded by NZ_AP017367_1_1096480_1094423 or NZ_AP017367_1_3332949_3331033.

diacylglyceryl-N,N,N-trimethylhomoserine biosynthesis
- H+ + 5-Methylthioadenosine + DGHS => S-Adenosyl-L-methionine + 1,2-Diacyl-sn-glycerol in the cytosol. S-adenosyl-L-methionine:1,2-diacyl-sn-glycerol 3-amino-3-carboxypropyltransferase, encoded by NZ_AP017367_1_2657858_2658934.

uracil degradation III
- H+ + NADPH + 3-Oxopropanoate => NADP + Hydracrylic acid in the cytosol. 3-hydroxypropionate:NADP+ oxidoreductase (EC 1.1.1.298), encoded by NZ_AP017367_1_924451_925200.

PWY-8120
- H+ + NADPH + 3-Oxopropanoate => NADP + Hydracrylic acid in the cytosol. 3-hydroxypropionate:NADP+ oxidoreductase (EC 1.1.1.298), encoded by NZ_AP017367_1_924451_925200.

urate conversion to allantoin II
- H+ + O2 + NADH + Urate => H2O + NAD + 5-Hydroxyisourate in the cytosol. urate,NADH:oxygen oxidoreductase (5-hydroxyisourate forming) (EC 1.14.13.113), encoded by NZ_AP017367_1_4635657_4636745.

protective electron sinks in the thylakoid membrane (PSII to PTOX)
- 2 H2O [cytosol] + 4 H+ [cytosol] + 2 (all-E)-2,3-dimethyl-5-(3,7,11,15,19,23,27,31,35-nonamethyl-2,6,10,14,18,22,26,30,34-hexatricontanonaenyl)-2,5-cyclohexadiene-1-4-dione [cytosol] + hn [cytosol] => O2 [cytosol] + 4 H+ [extracellular space] + 2 (all-E)-2,3-dimethyl-5-(3,7,11,15,19,23,27,31,35-nonamethyl-2,6,10,14,18,22,26,30,34-hexatricontanonaenyl)-1,4-benzenediol [cytosol]. H2O:plastoquinone reductase (light-dependent) (EC 1.10.3.9), encoded by NZ_AP017367_1_1035177_1036232 or NZ_AP017367_1_2240305_2241378 or NZ_AP017367_1_3157481_3158554 or NZ_AP017367_1_3398848_3399903.
- 2 H2O + 4 H+ + 2 Plastoquinone A + 4 hn => O2 + 2 plastoquinol A in the cytosol. photosystem II (EC 1.10.3.9), encoded by NZ_AP017367_1_1035177_1036232 or NZ_AP017367_1_2240305_2241378 or NZ_AP017367_1_3157481_3158554 or NZ_AP017367_1_3398848_3399903.

tRNA splicing I
- H2O + ADP ribose 1''-phosphate => Phosphate + ADPribose in the cytosol. ADP-ribose 1''-phosphate phosphohydrolase (EC 3.1.3.84), no gene assigned.

L-alanine biosynthesis III
- L-Cysteine + a [ThiI sulfur-carrier protein]-L-cysteine => L-Alanine + a ThiI persulfide in the cytosol. RXN-9787 (EC 2.8.1.7), encoded by NZ_AP017367_1_1263834_1262743 or NZ_AP017367_1_3687176_3686043 or NZ_AP017367_1_3787760_3786627 or NZ_AP017367_1_4406353_4405274 or NZ_AP017367_1_5254033_5252906.
- 2 Reducedferredoxin + a ThiI persulfide + Adenylated-ThiS-Proteins => AMP + 2 Oxidizedferredoxin + a [ThiI sulfur-carrier protein]-L-cysteine + C-terminal Gly-NH-CH(2)-C(O)SH residue in the cytosol. RXN-9788 (EC 2.8.1.7), encoded by NZ_AP017367_1_1263834_1262743 or NZ_AP017367_1_3687176_3686043 or NZ_AP017367_1_3787760_3786627 or NZ_AP017367_1_4406353_4405274 or NZ_AP017367_1_5254033_5252906.

molybdopterin biosynthesis
- L-Cysteine + a [ThiI sulfur-carrier protein]-L-cysteine => L-Alanine + a ThiI persulfide in the cytosol. RXN-9787 (EC 2.8.1.7), encoded by NZ_AP017367_1_1263834_1262743 or NZ_AP017367_1_3687176_3686043 or NZ_AP017367_1_3787760_3786627 or NZ_AP017367_1_4406353_4405274 or NZ_AP017367_1_5254033_5252906.
- 2 Reducedferredoxin + a ThiI persulfide + Adenylated-ThiS-Proteins => AMP + 2 Oxidizedferredoxin + a [ThiI sulfur-carrier protein]-L-cysteine + C-terminal Gly-NH-CH(2)-C(O)SH residue in the cytosol. RXN-9788 (EC 2.8.1.7), encoded by NZ_AP017367_1_1263834_1262743 or NZ_AP017367_1_3687176_3686043 or NZ_AP017367_1_3787760_3786627 or NZ_AP017367_1_4406353_4405274 or NZ_AP017367_1_5254033_5252906.

[2Fe-2S] iron-sulfur cluster biosynthesis
- L-Cysteine + a [ThiI sulfur-carrier protein]-L-cysteine => L-Alanine + a ThiI persulfide in the cytosol. RXN-9787 (EC 2.8.1.7), encoded by NZ_AP017367_1_1263834_1262743 or NZ_AP017367_1_3687176_3686043 or NZ_AP017367_1_3787760_3786627 or NZ_AP017367_1_4406353_4405274 or NZ_AP017367_1_5254033_5252906.
- 2 Reducedferredoxin + a ThiI persulfide + Adenylated-ThiS-Proteins => AMP + 2 Oxidizedferredoxin + a [ThiI sulfur-carrier protein]-L-cysteine + C-terminal Gly-NH-CH(2)-C(O)SH residue in the cytosol. RXN-9788 (EC 2.8.1.7), encoded by NZ_AP017367_1_1263834_1262743 or NZ_AP017367_1_3687176_3686043 or NZ_AP017367_1_3787760_3786627 or NZ_AP017367_1_4406353_4405274 or NZ_AP017367_1_5254033_5252906.

tRNA-uridine 2-thiolation and selenation (bacteria)
- L-Cysteine + a [ThiI sulfur-carrier protein]-L-cysteine => L-Alanine + a ThiI persulfide in the cytosol. RXN-9787 (EC 2.8.1.7), encoded by NZ_AP017367_1_1263834_1262743 or NZ_AP017367_1_3687176_3686043 or NZ_AP017367_1_3787760_3786627 or NZ_AP017367_1_4406353_4405274 or NZ_AP017367_1_5254033_5252906.
- 2 Reducedferredoxin + a ThiI persulfide + Adenylated-ThiS-Proteins => AMP + 2 Oxidizedferredoxin + a [ThiI sulfur-carrier protein]-L-cysteine + C-terminal Gly-NH-CH(2)-C(O)SH residue in the cytosol. RXN-9788 (EC 2.8.1.7), encoded by NZ_AP017367_1_1263834_1262743 or NZ_AP017367_1_3687176_3686043 or NZ_AP017367_1_3787760_3786627 or NZ_AP017367_1_4406353_4405274 or NZ_AP017367_1_5254033_5252906.

bis(guanylyl molybdopterin) cofactor sulfurylation
- L-Cysteine + a [ThiI sulfur-carrier protein]-L-cysteine => L-Alanine + a ThiI persulfide in the cytosol. RXN-9787 (EC 2.8.1.7), encoded by NZ_AP017367_1_1263834_1262743 or NZ_AP017367_1_3687176_3686043 or NZ_AP017367_1_3787760_3786627 or NZ_AP017367_1_4406353_4405274 or NZ_AP017367_1_5254033_5252906.
- 2 Reducedferredoxin + a ThiI persulfide + Adenylated-ThiS-Proteins => AMP + 2 Oxidizedferredoxin + a [ThiI sulfur-carrier protein]-L-cysteine + C-terminal Gly-NH-CH(2)-C(O)SH residue in the cytosol. RXN-9788 (EC 2.8.1.7), encoded by NZ_AP017367_1_1263834_1262743 or NZ_AP017367_1_3687176_3686043 or NZ_AP017367_1_3787760_3786627 or NZ_AP017367_1_4406353_4405274 or NZ_AP017367_1_5254033_5252906.

cytidylyl molybdenum cofactor sulfurylation
- L-Cysteine + a [ThiI sulfur-carrier protein]-L-cysteine => L-Alanine + a ThiI persulfide in the cytosol. RXN-9787 (EC 2.8.1.7), encoded by NZ_AP017367_1_1263834_1262743 or NZ_AP017367_1_3687176_3686043 or NZ_AP017367_1_3787760_3786627 or NZ_AP017367_1_4406353_4405274 or NZ_AP017367_1_5254033_5252906.
- 2 Reducedferredoxin + a ThiI persulfide + Adenylated-ThiS-Proteins => AMP + 2 Oxidizedferredoxin + a [ThiI sulfur-carrier protein]-L-cysteine + C-terminal Gly-NH-CH(2)-C(O)SH residue in the cytosol. RXN-9788 (EC 2.8.1.7), encoded by NZ_AP017367_1_1263834_1262743 or NZ_AP017367_1_3687176_3686043 or NZ_AP017367_1_3787760_3786627 or NZ_AP017367_1_4406353_4405274 or NZ_AP017367_1_5254033_5252906.

mycothiol biosynthesis
- H2O + D-glucose-6-phosphate => Phosphate + L-Inositol in the cytosol. myo-Inositol Synthesis (EC 3.1.3.25), encoded by NZ_AP017367_1_2363619_2364395.

1D-myo-inositol hexakisphosphate biosynthesis III (Spirodela polyrrhiza)
- H2O + D-glucose-6-phosphate => Phosphate + L-Inositol in the cytosol. myo-Inositol Synthesis (EC 3.1.3.25), encoded by NZ_AP017367_1_2363619_2364395.

1D-myo-inositol hexakisphosphate biosynthesis IV (Dictyostelium)
- H2O + D-glucose-6-phosphate => Phosphate + L-Inositol in the cytosol. myo-Inositol Synthesis (EC 3.1.3.25), encoded by NZ_AP017367_1_2363619_2364395.

phosphatidylinositol biosynthesis I (bacteria)
- H2O + D-glucose-6-phosphate => Phosphate + L-Inositol in the cytosol. myo-Inositol Synthesis (EC 3.1.3.25), encoded by NZ_AP017367_1_2363619_2364395.

di-myo-inositol phosphate biosynthesis
- H2O + D-glucose-6-phosphate => Phosphate + L-Inositol in the cytosol. myo-Inositol Synthesis (EC 3.1.3.25), encoded by NZ_AP017367_1_2363619_2364395.

5,6-dimethylbenzimidazole biosynthesis II (anaerobic)
- NADH + S-Adenosyl-L-methionine + AIR => Phosphate + H+ + NH3 + NAD + Formate + L-Methionine + 5'-Deoxyadenosine + 5-hydroxybenzimidazole in the cytosol. 5-hydroxybenzimidazole synthase (EC 4.1.99.23), encoded by NZ_AP017367_1_894268_892973.

PWY-8095
- NADH + S-Adenosyl-L-methionine + AIR => Phosphate + H+ + NH3 + NAD + Formate + L-Methionine + 5'-Deoxyadenosine + 5-hydroxybenzimidazole in the cytosol. 5-hydroxybenzimidazole synthase (EC 4.1.99.23), encoded by NZ_AP017367_1_894268_892973.

PWY-8096
- NADH + S-Adenosyl-L-methionine + AIR => Phosphate + H+ + NH3 + NAD + Formate + L-Methionine + 5'-Deoxyadenosine + 5-hydroxybenzimidazole in the cytosol. 5-hydroxybenzimidazole synthase (EC 4.1.99.23), encoded by NZ_AP017367_1_894268_892973.

PWY-8097
- NADH + S-Adenosyl-L-methionine + AIR => Phosphate + H+ + NH3 + NAD + Formate + L-Methionine + 5'-Deoxyadenosine + 5-hydroxybenzimidazole in the cytosol. 5-hydroxybenzimidazole synthase (EC 4.1.99.23), encoded by NZ_AP017367_1_894268_892973.

(1,4)-beta-D-xylan degradation
- 9 H2O + Xylan-b-1-4-e0 => 10 Xylose in the extracellular space. Extracellular xylooligosaccharide degradation (EC 3.2.1.37), encoded by NZ_AP017367_1_1322007_1323359.